One subsystem of myb71 (jotech/gapseq), a genome-scale metabolic model of an organism or community that the file does not name: 10 reactions and 16 genes.

1. pyruvate:NAD+ 2-oxidoreductase (CoA-acetylating), EC 1.8.1.4
   Pyruvate + NAD + CoA → CO2 + NADH + Acetyl-CoA  (cytosol)
   Genes: (MYb71_1_1456 or MYb71_1_910 or MYb71_2_1327 or MYb71_2_709) and (MYb71_1_1457 or MYb71_1_909 or MYb71_2_708)

2. glycine synthase, EC 1.4.4.2
   NAD + Glycine + Tetrahydrofolate → CO2 + NH3 + NADH + 5-10-Methylenetetrahydrofolate  (cytosol)
   Genes: MYb71_2_937

3. Dihydrolipoamide:NAD+ oxidoreductase, EC 1.8.1.4
   NAD + Dihydrolipoamide ⇌ H+ + NADH + Lipoamide  (cytosol)
   Genes: MYb71_1_1424 or MYb71_1_1454 or MYb71_1_2492 or MYb71_2_1325 or MYb71_2_364

4. 2-oxoadipate dehydrogenase complex, EC 1.2.4.2
   H+ + NAD + CoA + 2-Oxoadipate → CO2 + NADH + Glutaryl-CoA  (cytosol)
   Genes: MYb71_1_1424 or MYb71_1_1454 or MYb71_1_2492 or MYb71_1_2496 or MYb71_1_2497 or MYb71_2_1325 or MYb71_2_364

5. S-Aminomethyldihydrolipoylprotein:(6S)-tetrahydrofolate aminomethyltransferase (ammonia-forming), EC 2.1.2.10
   H2O + 5-10-Methenyltetrahydrofolate ⇌ H+ + 5-Formyltetrahydrofolate  (cytosol)
   Genes: MYb71_2_935

6. 2-Oxoglutarate dehydrogenase complex, EC 1.2.4.2
   NAD + 2-Oxoglutarate + CoA → CO2 + NADH + Succinyl-CoA  (cytosol)
   Genes: MYb71_1_1424 or MYb71_1_1454 or MYb71_1_2492 or MYb71_1_2496 or MYb71_1_2497 or MYb71_2_1325 or MYb71_2_364

7. enzyme N6-(dihydrolipoyl)lysine:NAD+ oxidoreductase, EC 1.8.1.4
   NAD + Dihydrolipoamide-E ⇌ H+ + NADH + Enzyme N6-(lipoyl)lysine  (cytosol)
   Genes: MYb71_1_1424 or MYb71_1_1454 or MYb71_1_2492 or MYb71_2_1325 or MYb71_2_364

8. glycine:lipoylprotein oxidoreductase (decarboxylating and acceptor-aminomethylating), EC 1.4.4.2
   H+ + Glycine + Lipoylprotein ⇌ CO2 + S-Aminomethyldihydrolipoylprotein  (cytosol)
   Genes: MYb71_2_937

9. S-aminomethyldihydrolipoylprotein:(6S)-tetrahydrofolate aminomethyltransferase (ammonia-forming), EC 2.1.2.10
   Tetrahydrofolate + S-Aminomethyldihydrolipoylprotein → NH3 + 5-10-Methylenetetrahydrofolate + Dihydrolipolprotein  (cytosol)
   Genes: MYb71_2_935

10. dihydrolipoylprotein:NAD+ oxidoreductase, EC 1.8.1.4
   NAD + Dihydrolipolprotein ⇌ H+ + NADH + Lipoylprotein  (cytosol)
   Genes: MYb71_1_1424 or MYb71_1_1454 or MYb71_1_2492 or MYb71_2_1325 or MYb71_2_364

Subsystem: glycine cleavage